One subsystem of AGORA2 Veillonella sp oral taxon 158 str F0412, a genome-scale metabolic model of Veillonella sp oral taxon 158 str F0412, version 2.01: 4 reactions and 3 genes.

reaction | equation | compartment | EC | gene rule | PMID
Dimethylallyltranstransferase | Dimethylallyl diphosphate + Isopentenyl diphosphate → Geranyl diphosphate + Diphosphate | cytosol | 2.5.1.1 | Veillonella_sp_oral_taxon_158_str_F0412__.RAST.CDS.156 and unknown genes | -
Geranyltranstransferase | Geranyl diphosphate + Isopentenyl diphosphate → Farnesyl diphosphate + Diphosphate | cytosol | 2.5.1.10 | unknown genes and Veillonella_sp_oral_taxon_158_str_F0412__.RAST.CDS.156 | -
Farnesyltranstransferase | Farnesyl diphosphate + Isopentenyl diphosphate → 2-trans,6-trans,10-trans-geranylgeranyl diphosphate(3-) + Diphosphate | cytosol | 2.5.1.29 | Veillonella_sp_oral_taxon_158_str_F0412__.RAST.CDS.1584 | -
Farnesyltranstransferase (Trans, Trans, Cis-Geranylgeranyl Diphosphate-Generating) | Farnesyl diphosphate + Isopentenyl diphosphate → Diphosphate + trans,trans,cis-Geranylgeranyl diphosphate | cytosol | 2.5.1.- | Veillonella_sp_oral_taxon_158_str_F0412__.RAST.CDS.1322 | -

Subsystem: Cholesterol metabolism